Exchange and demand reactions in Eubacterium oxidoreducens DSM 3217
Subsystem of EMBL GEMs Eubacterium oxidoreducens DSM 3217, a genome-scale metabolic model of Eubacterium oxidoreducens DSM 3217. It holds 122 reactions.

Boundary reactions, extracellular space, both ways: (S)-Propane-1,2-diol; D-Glucose; H2O; H+; 2-Phosphoglycolate; L-Leucine; 3-Methylbutanoic acid; 4-Aminobenzoate; 4-Hydroxybenzoate; L-Alanine; Chloride; 5-Methylthio-D-ribose; 4-Aminobutanoate; Acetoacetate; Acetaldehyde; Acetate; Choline; N-Acetyl-D-mannosamine; Phosphate; Ammonium; L-Malate; D-Alanyl-D-alanine; D-Alanine; L-Glutamine; L-Arginine; Allantoin; Maltose; Maltotriose; Amylose (n=300 repeat units, alpha-1,4-glc); D Arabinose; Fe3+; L-Lysine; Ornithine; Potassium; L-Proline; Methanol; Butyrate (n-C4:0); Benzoate; Calcium; 1,5-Diaminopentane; Citrate; Magnesium; Mn2+; Co2+; Zinc; Succinate; Formate; Oxalate; CO2; Cu2+; O2; L-Glutamate; Ethanolamine; Ethanol; H2; Fe2+; Folate; D-Fructose; Fumarate; Galactitol; Reduced glutathione; D-Glucuronate; D-Glyceraldehyde; Glycine betaine; Glycolate; Glycogen (n=1500 repeat units) (glc alpha 1,4/6 glc); Glycerol; Oxidized glutathione; Hydrogen peroxide; Guanine; Hydrogen sulfide; Protoheme; 4-Hydroxyphenylacetate; Hypoxanthine; Isobutyrate; Indole 3 acetaldehyde; L-Isoleucine; KDO(2)-lipid IV(A); L-alanine-L-glutamate; L-Lactate; Two linked disacharide pentapeptide murein units (uncrosslinked, middle of chain); Two disacharide linked murein units, pentapeptide crosslinked tetrapeptide (A2pm->D-ala) (middle of chain); Two disacharide linked murein units, pentapeptide corsslinked tripeptide (A2pm->A2pm) (middle of chain); Three linked disacharide pentapeptide murein units (uncrosslinked, middle of chain); Three disacharide linked murein units (pentapeptide crosslinked tetrapeptide (A2pm->D-ala) tetrapeptide corsslinked tetrapeptide (A2pm->D-ala)) (middle of chain); Two disacharide linked murein units, tetrapeptide corsslinked tetrapeptide (A2pm->D-ala) (middle of chain); Three disacharide linked murein units (tetrapeptide crosslinked tetrapeptide (A2pm->D-ala) & tetrapeptide corsslinked tetrapeptide (A2pm->D-ala)) (middle of chain); Two linked disacharide pentapeptide and tetrapeptide murein units (uncrosslinked, middle of chain); Two linked disacharide tetrapeptide murein units (uncrosslinked, middle of chain); Two linked disacharide tetrapeptide and tripeptide murein units (uncrosslinked, middle of chain); Two linked disacharide pentapeptide and tripeptide murein units (uncrosslinked, middle of chain); Molybdate; Undecaprenyl-diphospho-N-acetylmuramoyl-(N-acetylglucosamine)-L-ala-D-glu-meso-2,6-diaminopimeloyl-D-ala-D-ala; Undecaprenyl diphosphate; Methanesulfonate; Nitrogen; Nicotinate; Nitrite; Nitrate; Undecaprenyl diphosphate galactose-rhamnose-mannose-abequose-acetyl; Phenylacetic acid; Propionate (n-C3:0); Putrescine; Pyruvate; Sulfate; Urate; L-Valine; Raffinose; Urea; D-Sorbitol; Sulfite; Sulfur; Thymine; Toluene; Thiosulfate; Uracil; Xanthine.
Boundary reactions, cytosol, leaves the system: 2-Octaprenyl-6-hydroxyphenol; 4-Hydroxy-benzyl alcohol; 5'-deoxyribose; Bis-molybdopterin guanine dinucleotide; Siroheme.